EMBL GEMs Lactobacillus parabuchneri FAM21731, a genome-scale metabolic model of Lactobacillus parabuchneri FAM21731: subsystems with one or two reactions
The model file names no subsystems; reactions are grouped by the subsystem or pathway that their identifiers have in BiGG, VMH, KEGG or MetaCyc, so a group may be only a fragment of its pathway.

- ATP + 2 H+ + 2-Dehydro-D-gluconate -> ADP + 6-Phospho-2-dehydro-D-gluconate in the cytosol. Dehydrogluconokinase (EC 2.7.1.13), encoded by ILQ00_RS04610 [WP_057911168_1].
- NADPH + 6-Phospho-2-dehydro-D-gluconate <-> 6-Phospho-D-gluconate + 2 H+ + NADP+ in the cytosol. Phosphogluconate 2 dehydrogenase (EC 1.1.1.43), encoded by ILQ00_RS08650 [WP_057908960_1].
Subsystem: Glycolysis

- 2-Oxoglutarate + H+ + Isochorismate -> 2-Succinyl-6-hydroxy-2,4-cyclohexadiene-1-carboxylate + CO2 + Pyruvate in the cytosol. 2 succinyl 6 hydroxy 2 4 cyclohexadiene 1 carboxylate synthase (EC 2.2.1.9, 2.5.1.64, 4.1.1.71), no gene assigned.
Subsystem: Ubiquinone and other terpenoid-quinone biosynthesis

- (R)-3-Hydroxyoctanoyl-[acyl-carrier protein] + CoA <-> Acyl carrier protein + (R)-Hydroxyoctanoyl-CoA in the cytosol. 3 Hydroxyacyl ACPCoA Transacylase, no gene assigned.
- 3-Oxooctanoyl-CoA + H+ + NADPH <-> NADP+ + (R)-Hydroxyoctanoyl-CoA in the cytosol. 3R  3 Hydroxyacyl CoANADP oxidoreductase (EC 1.1.1.36), no gene assigned.
Subsystem: PHAs Metabolism

- CoA + 3-Oxoadipyl-CoA -> Acetyl-CoA + Succinyl-CoA in the cytosol. 3-oxoadipyl-CoA thiolase (EC 2.3.1.174), encoded by ILQ00_RS05775 [WP_075141168_1].
Subsystem: Benzoate degradation

- (S)-2-Acetolactate + H+ -> CO2 + R Acetoin in the cytosol. Acetolactate decarboxylase (EC 4.1.1.5), encoded by budA [WP_057909596_1] or budA [WP_057911158_1].
Subsystem: Carbohydrate Metabolism

- Crotonoyl-CoA + H+ + NADH -> Butanoyl-CoA + NAD+ in the cytosol. Acyl-CoA dehydrogenase (butanoyl-CoA) (EC 1.3.99.2), encoded by WP_057909925.1.
- H+ + Trans-Hex-2-enoyl-CoA + NADH -> Hexanoyl-CoA (n-C6:0CoA) + NAD+ in the cytosol. Acyl-CoA dehydrogenase (hexanoyl-CoA) (EC 1.3.1.44), encoded by WP_057909925.1.
Subsystem: Fatty Acid Degradation

- Acyl carrier protein + H2O -> Apoprotein + H+ + Pantetheine 4'-phosphate in the cytosol. [acyl-carrier-protein] phosphodiesterase (EC 3.1.4.14), encoded by ILQ00_RS07865 [WP_057910991_1].
Subsystem: Vitamins & Cofactor Biosynthesis

- Acetyl phosphate + H2O -> Acetate + H+ + Phosphate in the cytosol. Acylphosphatase (2) (EC 3.6.1.7), encoded by ILQ00_RS10430 [WP_057910418_1].
Subsystem: Pyruvate Met

- DAMP + DATP <-> 2 DADP in the cytosol. Adenylate kinase (d form), encoded by WP_057911028.1.
Subsystem: Nucleotides

- 5-amino-1-(5-phospho-D-ribosyl)imidazole + 2 H+ -> 4-Amino-5-hydroxymethyl-2-methylpyrimidine + Glycolaldehyde + Phosphate in the cytosol. 4 amino 5 hydroxymethyl 2 methylpyrimidine synthetase, no gene assigned.
- H2O + Thiamin -> 4-Amino-5-hydroxymethyl-2-methylpyrimidine + 4-Methyl-5-(2-hydroxyethyl)-thiazole + H+ in the cytosol. Thiaminase (EC 3.5.99.2), encoded by WP_057909834.1 or tenA [WP_057910013_1].
Subsystem: Thiamine metabolism

- 5-amino-1-(5-phospho-D-ribosyl)imidazole + ATP + CO2 + H2O -> 5-amino-1-(5-phospho-D-ribosyl)imidazole-4-carboxylate + ADP + 2 H+ + Phosphate in the cytosol. Phosphoribosylaminoimidazole carboxylase  ATP dependent, encoded by purE [WP_057909944_1] and purK [WP_057909945_1].
Subsystem: Purine metabolism (De novo)

- D-Glyceraldehyde + H+ + NADPH -> Glycerol + NADP+ in the cytosol. Alcohol dehydrogenase  glycerol  NADP (EC 1.1.1.72), encoded by ILQ00_RS05720 [WP_057909393_1] or WP_057909942.1.
- ATP + Dihydroxyacetone -> ADP + Dihydroxyacetone phosphate + H+ in the cytosol. Dihydroxyacetone kinase (EC 2.7.1.29), encoded by ILQ00_RS04450 [WP_057911198_1].
Subsystem: Glycerolipid metabolism

- Formaldehyde + H2O + NAD+ -> Formate + 2 H+ + NADH in the cytosol. Aldehyde dehydrogenase  formaldehyde  NAD (EC 1.2.1.46), encoded by ILQ00_RS07685 [WP_057910957_1].
Subsystem: Redox Metabolism

- Chorismate + Ammonium -> Anthranilate + H+ + H2O + Pyruvate in the cytosol. Anthranilate synthase 2 (EC 4.1.3.27), encoded by WP_075141158.1 and WP_075141159.1.
Subsystem: Phenylalanine, tyrosine and tryptophan biosynthesis

- Ornithine [cytosol] + L-Arginine [extracellular space] <-> L-Arginine [cytosol] + Ornithine [extracellular space]. Arginine/ornithine antiporter, encoded by arcD [WP_057909998_1] or hdcC [WP_057911282_1].
Subsystem: ARG transport

- NAD+ + Benzyl alcohol <-> H+ + NADH + Benzaldehyde in the cytosol. Benzyl alcohol dehydrogenase (EC 1.1.1.90), encoded by ILQ00_RS00440 [WP_057910077_1].
- H2O + NAD+ + Benzaldehyde -> 2 H+ + NADH + Benzoate in the cytosol. Benzaldehyde dehydrogenase (EC 1.2.1.29), no gene assigned.
Subsystem: Aromatic Compound degradation

- 2 H2O + Cellulose (n=6 repeating units) -> 3 Cellobiose in the cytosol. Celluase, no gene assigned.
Subsystem: Cellulose Metabolism

- D-Alanine + H2O + O2 -> Hydrogen peroxide + Ammonium + Pyruvate in the cytosol. D amino acid oxidase (EC 1.4.3.3), encoded by ILQ00_RS10940 [WP_057909138_1].
Subsystem: Other Amino Acid Metabolism

- 2-Dehydro-3-deoxy-D-gluconate [extracellular space] + H+ [extracellular space] <-> 2-Dehydro-3-deoxy-D-gluconate [cytosol] + H+ [cytosol]. 2-dehydro-3-deoxy-D-gluconate transport via proton symport, reversible, encoded by WP_057911289.1.
- H+ [extracellular space] + D-Sorbitol [extracellular space] -> H+ [cytosol] + D-Sorbitol [cytosol]. D sorbitol transport in via proton symport, encoded by WP_057911162.1.
Subsystem: Secondary transporters

- Dihydroneopterin -> Glycolaldehyde + 2 Amino 4 hydroxy 6 hydroxymethyl 7 8 dihydropteridine in the cytosol. Dihydroneopterin aldolase, encoded by folB [WP_057909127_1].
- 4-Aminobenzoate + 2 Amino 4 hydroxy 6 hydroxymethyl 7 8 dihydropteridine -> Dihydropteroate + H2O in the cytosol. Dihydropteroate synthase, no gene assigned.
Subsystem: Folate biosynthesis

- GTP + 3 H2O -> Formate + 2 H+ + Diphosphate + 2 5 Diamino 6 hydroxy 4 5 phosphoribosylamino pyrimidine in the cytosol. GTP cyclohydrolase II, encoded by ILQ00_RS00350 [WP_057909363_1].
- H+ + H2O + 2 5 Diamino 6 hydroxy 4 5 phosphoribosylamino pyrimidine -> 5-Amino-6-(5'-phosphoribosylamino)uracil + Ammonium in the cytosol. Diaminohydroxyphosphoribosylaminopyrimidine deaminase, encoded by ribD [WP_099046961_1].
Subsystem: Riboflavin metabolism

- Farnesyl diphosphate + 7 Isopentenyl diphosphate -> 7 Diphosphate + All trans Decaprenyl diphosphate in the cytosol. Decaprenyl synthase (EC 2.5.1.91), no gene assigned.
- Isopentenyl diphosphate + All trans Decaprenyl diphosphate -> Diphosphate + Undecaprenyl diphosphate in the cytosol. Undecaprenyl-diphosphate synthase, encoded by ILQ00_RS11455 [WP_057909230_1].
Subsystem: Polyprenyl Metabolism

- ATP + 9 CoA + 7 FAD + 8 H2O + 8 NAD+ + Octadecenoate (n-C18:1) -> 9 Acetyl-CoA + AMP + 7 FADH2 + 8 H+ + 8 NADH + Diphosphate in the cytosol. FAO10, no gene assigned.
- 3 H+ + Malonyl-CoA + 2 NADPH + Octadecanoate (n-C18:0) -> CO2 + CoA + H2O + 2 NADP+ + Arachidic acid in the cytosol. FAS200, no gene assigned.
Subsystem: Fatty Acid Metabolism

- 3 H+ + Malonyl-[acyl-carrier protein] + 2 NADPH + Octadecanoyl-ACP (n-C18:0ACP) -> Acyl carrier protein + CO2 + H2O + 2 NADP+ + Eicosanoyl-ACP (n-C20:0) in the cytosol. Fatty acid biosynthesis (n-C20:0), no gene assigned.
Subsystem: Fatty acid synthesis

- Formate + NAD+ -> CO2 + NADH in the cytosol. Formate dehydrogenase (EC 1.2.1.2), encoded by WP_075141155.1.
Subsystem: Methane metabolism

- Methanesulfonate + O2 + Flavin mononucleotide reduced -> Formaldehyde + FMN + H+ + H2O + Sulfite in the cytosol. FmnRD dependent monooxygenase  methanesulfonate, no gene assigned.
Subsystem: Phosphate and sulfur

- Glycine + H+ + Lipoylprotein -> CO2 + S Aminomethyldihydrolipoylprotein in the cytosol. Glycine-cleavage complex (EC 1.4.4.2), no gene assigned.
Subsystem: Glycine, serine and threonine metabolism

- 5,6,7,8-Tetrahydrofolate + S Aminomethyldihydrolipoylprotein -> 5,10-Methylenetetrahydrofolate + Ammonium + Dihydrolipolprotein in the cytosol. Glycine cleavage complex (EC 2.1.2.10), no gene assigned.
Subsystem: One carbon pool by folate

- 3 H2O + Beta-1,3/1,4-glucan (Barley, n=4, Glc beta1->3,4 Glc) -> 4 D-Glucose in the cytosol. Glucan hydrolysis by beta-1,4- and beta-1,3 glucosidase, encoded by WP_057909464.1.
- 5 H2O + Beta-1,3/1,4-glucan (Barley, n=6, Glc beta1->3,4 Glc) -> 6 D-Glucose in the cytosol. Glucan hydrolysis by beta-1,4- and beta-1,3 glucosidase, encoded by WP_057909464.1.
Subsystem: Glucan Metabolism

- Glycine + H2O + O2 -> Glyoxylate + Hydrogen peroxide + Ammonium in the cytosol. Glycine oxidase (EC 1.4.3.19, 1.4.3.3), encoded by ILQ00_RS10940 [WP_057909138_1].
Subsystem: Glyoxylate and dicarboxylate metabolism

- (R)-S-Lactoylglutathione <-> Reduced glutathione + Methylglyoxal in the cytosol. Glyoxalase I; Ni-dependent (EC 4.4.1.5), encoded by ILQ00_RS09750 [WP_057910234_1].
Subsystem: Calvin cycle/Pentose phosphate pathway

- 2 Reduced glutathione + Hydrogen peroxide -> Oxidized glutathione + 2 H2O in the cytosol. Glutathione peridoxase (EC 1.11.1.9), encoded by ILQ00_RS03295 [WP_057910743_1].
Subsystem: Glutathione metabolism

- Butanoyl-CoA <-> Isobutyryl-CoA in the cytosol. Isobutyryl-CoA mutase (EC 5.4.99.13), no gene assigned.
- ATP + Phosphate + Pyruvate -> AMP + H+ + Phosphoenolpyruvate + Diphosphate in the cytosol. Pyruvate,phosphate dikinase. (EC 2.7.9.1), encoded by WP_075141197.1.
Subsystem: Central Metabolism

- H2O + Laminaribiose -> 2 D-Glucose in the cytosol. Laminaribiase, encoded by WP_057909464.1.
Subsystem: Laminarine Metabolism

- D-Glucose 6-phosphate -> 1D-myo-Inositol 1-phosphate in the cytosol. Myo Inositol 1 phosphate synthase (EC 5.5.1.4), no gene assigned.
Subsystem: Inositol phosphate metabolism

- NAD+ + D-Mannitol -> D-Fructose + H+ + NADH in the cytosol. Mannitol dehydrogenase (fructose) (EC 1.1.1.67), encoded by ILQ00_RS05510 [WP_057909860_1].
- NAD+ + D-Mannitol <-> H+ + D-Mannose + NADH in the cytosol. Mannitol dehydrogenase (EC 1.1.1.255), encoded by ILQ00_RS05510 [WP_057909860_1].
Subsystem: Mannitol Metabolism

- H+ + Nicotinate + 5-Phospho-alpha-D-ribose 1-diphosphate -> Nicotinate D-ribonucleotide + Diphosphate in the cytosol. NAPRTase (EC 2.4.2.11), encoded by WP_057909748.1 or ILQ00_RS09245 [WP_057910322_1].
Subsystem: Nicotinate and nicotinamide metabolism

- ATP + H2O -> ADP + H+ + Phosphate in the cytosol. Nucleoside-triphosphatase (ATP) (EC 3.6.4.9), encoded by ftsH [WP_057908916_1] or rsgA [WP_057909093_1] or dnaK [WP_057909217_1].
- ATP + H2O -> ADP + H+ + Phosphate in the cytosol. ATP maintenance requirement (EC 3.6.1.15, 3.6.1.3, 3.6.1.5), spontaneous (no gene).
Subsystem: Biomass and maintenance functions

- Nitrate + Reduced thioredoxin -> H2O + Nitrite + Oxidized thioredoxin in the cytosol. NTRARz, encoded by ahpC [WP_057910970_1].
Subsystem: Nitrite metabolism

- N2-Acetyl-L-ornithine + L-Glutamate <-> N-Acetyl-L-glutamate + Ornithine in the cytosol. Ornithine transacetylase (EC 2.3.1.35), encoded by WP_057910975.1 or WP_057910981.1.
Subsystem: Amino Acid Metabolism

- H+ + Pyruvate + Lipoamide -> CO2 + S-Acetyldihydrolipoamide in the cytosol. Pyruvate dehydrogenase (lipoamide) (EC 1.2.4.1), encoded by WP_075141393.1.
- CoA + S-Acetyldihydrolipoamide <-> Acetyl-CoA + Dihydrolipoamide in the cytosol. Pyruvate dehydrogenase (dihydrolipoamide) reversible (EC 2.3.1.12), no gene assigned.
Subsystem: Gluconeogenesis

- NAD+ + Dihydrolipoamide -> H+ + NADH + Lipoamide in the cytosol. Pyruvate dehydrogenase (dihydrolipoamide dehydrogenase) reversible (EC 1.8.1.4), encoded by lpdA [WP_057909542_1] or WP_075141393.1.
Subsystem: TCA cycle

- Phosphate + N Ribosylnicotinamide C11H15N2O5 <-> H+ + Nicotinamide + Alpha-D-Ribose 1-phosphate in the cytosol. Purine nucleoside phosphorylase (EC 2.4.2.1), encoded by deoD [WP_057911052_1].
Subsystem: NAD Metabolism

- ATP + Bicarbonate + Propanoyl-CoA -> ADP + H+ + (S)-Methylmalonyl-CoA + Phosphate in the cytosol. Propionyl-CoA carboxylase (EC 6.4.1.3), no gene assigned.
Subsystem: Propanoate metabolism

- ATP + Diphosphate -> ADP + Inorganic triphosphate in the cytosol. Polyphosphate kinase, encoded by ILQ00_RS03110 [WP_057909901_1] or ILQ00_RS06585 [WP_057910670_1].
- ATP + Phosphate -> ADP + Diphosphate in the cytosol. Polyphosphate kinase, encoded by ILQ00_RS06585 [WP_057910670_1].
Subsystem: Respiration

- O2 + Pyridoxine -> Hydrogen peroxide + Pyridoxal in the cytosol. Pyridoxine oxidase (EC 1.4.3.5), encoded by ILQ00_RS06890 [WP_057910610_1].
Subsystem: Vitamin B6 metabolism

- NAD+ + D-Sorbitol -> D-Fructose + H+ + NADH in the cytosol. D sorbitol dehydrogenase  D fructose producing (EC 1.1.1.15), encoded by ILQ00_RS05510 [WP_057909860_1].
Subsystem: Fructose and mannose metabolism

- Pyruvate + L-Serine <-> L-Alanine + Hydroxypyruvate in the cytosol. Serine-pyruvate aminotransferase (EC 2.6.1.51), no gene assigned.
Subsystem: Alanine, aspartate and glutamate metabolism

- Succinate [cytosol] + Fumarate [extracellular space] <-> Fumarate [cytosol] + Succinate [extracellular space]. Succinate:fumarate antiporter, encoded by dcuC [WP_057911358_1].
Subsystem: FUM transport

- Hydrogen peroxide + Reduced thioredoxin -> 2 H2O + Oxidized thioredoxin in the cytosol. Hydrogen peroxide reductase (thioredoxin) (EC 1.11.1.16), encoded by (trxA [WP_057909269_1] and tpx [WP_057909305_1]) or (tpx [WP_057909305_1] and trxA [WP_057909969_1]).
Subsystem: Cofactor and Prosthetic Group Metabolism

- 2-Oxoglutarate + L-Tryptophan <-> L-Glutamate + Indolepyruvate in the cytosol. Tryptophan transaminase (EC 2.6.1.27), encoded by ILQ00_RS05235 [WP_057909808_1] or ILQ00_RS05560 [WP_057909871_1].
Subsystem: Tryptophan metabolism

- H2O + UDP-N-acetyl-D-glucosamine -> N-Acetyl-D-mannosamine + H+ + UDP in the cytosol. UDP-N-acetyl-D-glucosamine 2-epimerase (Hydrolysis) (EC 5.1.3.7), encoded by wecB [WP_057911080_1].
Subsystem: Aminosugar metabolism

- 2 H2O + Xylotriose <-> 3 D-Xylose in the cytosol. Exo-xylosidase, encoded by WP_057909464.1.
- H2O + Xylobiose <-> 2 D-Xylose in the cytosol. Exo-xylosidase, encoded by WP_057909464.1.
Subsystem: Xylan Metabolism